AGORA2 Pseudomonas fragi B25: Lipopolysaccharide biosynthesis
Organism: Pseudomonas fragi B25
30 reactions and 17 genes.
Reactions are grouped by the subsystem they have in other AGORA2 strains.

1. 3-deoxy-D-manno-octulosonic-acid 8-phosphate synthease, reversible, EC 2.5.1.55
   D-Arabinose 5-phosphate + H2O + Phosphoenolpyruvate <-> 3-Deoxy-D-manno-octulosonate 8-phosphate + phosphate  (cytoplasm)
   Genes: O5A_RS0114910

2. 3-deoxy-manno-octulosonate-8-phosphatase, EC 3.1.3.45
   H2O + 3-Deoxy-D-manno-octulosonate 8-phosphate -> 3-Deoxy-D-manno-2-octulosonate + phosphate  (cytoplasm)
   Genes: O5A_RS0113885

3. 3-deoxy-manno-octulosonate cytidylyltransferase, EC 2.7.7.38
   CTP + 3-Deoxy-D-manno-2-octulosonate -> CMP-3-deoxy-D-manno-octulosonate + Diphosphate  (cytoplasm)
   Genes: O5A_RS0104220

4. 3-deoxy-D-manno-octulosonic acid transferase, EC 2.4.99.13
   CMP-3-deoxy-D-manno-octulosonate + KDO-lipid IV(A) <-> CMP + H+ + KDO(2)-lipid IV(A)  (cytoplasm)

5. Endotoxin Synthesis (lauroyl transferase), EC 2.3.1.-
   Dodecanoyl-ACP (n-C12:0ACP) + KDO(2)-lipid IV(A) -> acyl carrier protein + KDO(2)-lipid IV(A) with laurate  (cytoplasm)
   Genes: O5A_RS0119295 or O5A_RS0105365

6. Endotoxin Synthesis (myristoyl transferase), EC 2.3.1.-
   KDO(2)-lipid IV(A) with laurate + Myristoyl-ACP (n-C14:0ACP) -> acyl carrier protein + KDO(2)-lipid (A)  (cytoplasm)

7. heptosyltransferase I (LPS core synthesis), EC 2.4.1.-
   ADP-L-glycero-D-manno-heptose + KDO(2)-lipid (A) -> ADP + H+ + heptosyl-kdo2-lipidA  (cytoplasm)
   Genes: O5A_RS0121405

8. heptosyltransferase II (LPS core synthesis), EC 2.4.1.-
   ADP-L-glycero-D-manno-heptose + heptosyl-kdo2-lipidA -> ADP + H+ + heptosyl-heptosyl-kdo2-lipidA  (cytoplasm)
   Genes: O5A_RS0121400

9. LPS heptose kinase I (LPS core synthesis), EC 2.7.1.166
   ATP + heptosyl-heptosyl-kdo2-lipidA -> ADP + H+ + phospho-heptosyl-heptosyl-kdo2-lipidA  (cytoplasm)
   Genes: O5A_RS0121415

10. heptosyltransferase III (LPS core synthesis), EC 2.4.1.-
   ADP-L-glycero-D-manno-heptose + phospho-heptosyl-heptosyl-kdo2-lipidA -> ADP + H+ + heptosyl-phospho-heptosyl-heptosyl-kdo2-lipidA  (cytoplasm)

11. LPS heptose kinase II (LPS core synthesis), EC 2.7.1.167
   ATP + heptosyl-phospho-heptosyl-heptosyl-kdo2-lipidA -> ADP + H+ + phospho-heptosyl-phospho-heptosyl-heptosyl-kdo2-lipidA  (cytoplasm)

12. 3-deoxy-D-manno-octulosonic acid transferase III (LPS core biosynthesis), EC 2.4.99.12
   CMP-3-deoxy-D-manno-octulosonate + phospho-heptosyl-phospho-heptosyl-heptosyl-kdo2-lipidA -> CMP + H+ + kdo-phospho-heptosyl-phospho-heptosyl-heptosyl-kdo2-lipidA  (cytoplasm)

13. rhamnosyltransferase I (LPS core biosynthesis), EC 2.4.1.-
   dTDP-L-rhamnose + kdo-phospho-heptosyl-phospho-heptosyl-heptosyl-kdo2-lipidA -> dTDP + H+ + inner core oligosaccharide lipid A (E coli)  (cytoplasm)

14. glucosyltransferase I (LPS core synthesis), EC 2.4.1.-
   inner core oligosaccharide lipid A (E coli) + UDPglucose -> glucosyl-inner core oligosaccharide lipid A + H+ + UDP  (cytoplasm)
   Genes: O5A_RS0121410

15. galactosyltransferase I (LPS core synthesis), EC 2.4.1.-
   glucosyl-inner core oligosaccharide lipid A + UDPglucose -> galactosyl-glucosyl-inner core oligosaccharide lipid A + H+ + UDP  (cytoplasm)

16. glucosyltransferase II (LPS core synthesis), EC 2.4.1.-
   galactosyl-glucosyl-inner core oligosaccharide lipid A + UDPglucose -> glucosyl-galactosyl-glucosyl-inner core oligosaccharide lipid A + H+ + UDP  (cytoplasm)

17. glucosyltransferase III (LPS core synthesis), EC 2.4.1.-
   glucosyl-galactosyl-glucosyl-inner core oligosaccharide lipid A + UDPglucose -> glucosyl-glucosyl-galactosyl-glucosyl-inner core oligosaccharide lipid A + H+ + UDP  (cytoplasm)

18. heptosyltransferase IV (LPS core synthesis), EC 2.4.1.56
   ADP-L-glycero-D-manno-heptose + glucosyl-glucosyl-galactosyl-glucosyl-inner core oligosaccharide lipid A -> ADP + core oligosaccharide lipid A + H+  (cytoplasm)

19. 3-deoxy-D-manno-octulosonic acid transferase, EC 2.4.99.12
   CMP-3-deoxy-D-manno-octulosonate + 2,3,23-Tetrakis(beta-hydroxymyristoyl)-D-glucosaminyl-1,6-beta-D-glucosamine 1,4-bisphosphate -> CMP + H+ + KDO-lipid IV(A)  (cytoplasm)

20. sedoheptulose 7-phosphate isomerase (reversible), EC 5.3.1.-
   Sedoheptulose 7-phosphate <-> D-Glycero-D-manno-heptose 7-phosphate  (cytoplasm)

21. D-glycero-D-manno-heptose 7-phosphate kinase, EC 2.7.1.167, 2.7.7.70
   ATP + D-Glycero-D-manno-heptose 7-phosphate -> ADP + D-Glycero-D-manno-heptose 1,7-bisphosphate + H+  (cytoplasm)

22. D-glycero-D-manno-heptose 1,7-bisphosphate phosphatase, EC 3.1.3.82, 3.1.3.83
   D-Glycero-D-manno-heptose 1,7-bisphosphate + H2O -> D-Glycero-D-manno-heptose 1-phosphate + phosphate  (cytoplasm)
   Genes: O5A_RS0119315

23. D-glycero-D-manno-hepose 1-phosphate adenyltransferase, EC 2.7.1.167, 2.7.7.70
   ATP + D-Glycero-D-manno-heptose 1-phosphate + H+ -> ADP-D-glycero-D-manno-heptose + Diphosphate  (cytoplasm)

24. ADP-D-glycero-D-manno-heptose epimerase, EC 5.1.3.20
   ADP-D-glycero-D-manno-heptose -> ADP-L-glycero-D-manno-heptose  (cytoplasm)
   Genes: O5A_RS0106905

25. dTDP-4-dehydrorhamnose reductase, reversible, EC 1.1.1.133
   dTDP-4-dehydro-6-deoxy-L-mannose(2-) + H+ + NADPH <-> dTDP-L-rhamnose + NADP+  (cytoplasm)
   Genes: O5A_RS0100375 or O5A_RS0120430

26. UDP-3-O-acetylglucosamine deacetylase, EC 3.5.1.108
   H2O + UDP-3-O-(3-hydroxytetradecanoyl)-N-acetylglucosamine -> Acetate + UDP-3-O-(3-hydroxytetradecanoyl)-D-glucosamine  (cytoplasm)
   Genes: O5A_RS0102135

27. UDP-3-O-(3-hydroxymyristoyl)glucosamine acyltransferase, EC 2.3.1.191
   (R)-3-Hydroxytetradecanoyl-[acyl-carrier protein] + UDP-3-O-(3-hydroxytetradecanoyl)-D-glucosamine -> acyl carrier protein + H+ + UDP-2,3-bis(3-hydroxytetradecanoyl)glucosamine  (cytoplasm)

28. Lipid A disaccaride synthase, EC 2.4.1.182
   2,3-Bis(3-hydroxytetradecanoyl)-beta-D-glucosaminyl 1-phosphate + UDP-2,3-bis(3-hydroxytetradecanoyl)glucosamine -> H+ + Lipid A Disaccharide + UDP  (cytoplasm)
   Genes: O5A_RS0114880

29. Tetraacyldisaccharide 4kinase, EC 2.7.1.130
   ATP + Lipid A Disaccharide -> ADP + H+ + 2,3,23-Tetrakis(beta-hydroxymyristoyl)-D-glucosaminyl-1,6-beta-D-glucosamine 1,4-bisphosphate  (cytoplasm)
   Genes: O5A_RS0104210

30. UDP-sugar hydrolase, EC 3.6.1.45
   H2O + UDP-2,3-bis(3-hydroxytetradecanoyl)glucosamine -> 2 H+ + 2,3-Bis(3-hydroxytetradecanoyl)-beta-D-glucosaminyl 1-phosphate + UMP  (cytoplasm)
   Genes: O5A_RS0116505

Genes: O5A_RS0106905, O5A_RS0119295, O5A_RS0105365, O5A_RS0121410, O5A_RS0119315, O5A_RS0121415, O5A_RS0121405, O5A_RS0121400, O5A_RS0104220, O5A_RS0113885, O5A_RS0114910, O5A_RS0114880, O5A_RS0100375, O5A_RS0120430, O5A_RS0104210, O5A_RS0102135, O5A_RS0116505